Organism: Bos taurus
Category: Metabolite Pathway / Metabolic
Propagated by homology from SMP0017080

Summary
A triglyceride (TG, triacylglycerol, TAG, or triacylglyceride) is an ester derived from glycerol and three fatty acids. Triglycerides are the main constituents of body fat in humans and other animals, as well as vegetable fat. They are also present in the blood to enable the bidirectional transference of adipose fat and blood glucose from the liver, and are a major component of human skin oils (Wikipedia). De novo biosynthesis of triglycerides is also known as the phosphatidic acid pathway, and it is mainly associated with the liver and adipose tissue. All membrane-localized enzymes are coloured dark green in the image. First, dihydroxyacetone phosphate (or glycerone phosphate) from glycolysis is used by the cytosolic enzyme glycerol-3-phosphate dehydrogenase [NAD(+)] to synthesize sn-glycerol 3-phosphate. Second, the mitochondrial outer membrane enzyme glycerol-3-phosphate acyltransferase esterifies an acyl-group to the sn-1 position of sn-glycerol 3-phosphate to form 1-acyl-sn-glycerol 3-phosphate (lysophosphatidic acid or LPA). The next three steps are localized to the endoplasmic reticulum membrane. The enzyme 1-acyl-sn-glycerol-3-phosphate acyltransferase converts LPA into phosphatidic acid (1,2-diacyl-sn-glycerol 3-phosphate) by esterifying an acyl-group to the sn-2 position of the glycerol backbone. Next, magnesium-dependent phosphatidate phosphatase catalyzes the conversion of phosphatidic acid into diacylglycerol. Last, the enzyme diacylglycerol O-acyltransferase synthesizes triacylglycerol from diacylglycerol and a fatty acyl-CoA.

Reactions and transport
1. NADH + Dihydroxyacetone phosphate + Hydrogen Ion => NAD + Glycerol 3-phosphate; catalyst: Glycerol-3-phosphate dehydrogenase [NAD(+)], cytoplasmic (GPD1)
2. Pentadecanoyl-CoA + Glycerol 3-phosphate => Coenzyme A + LPA(15:0/0:0); catalyst: Dihydroxyacetone phosphate acyltransferase (GNPAT)
3. Transport: LPA(15:0/0:0) [Mitochondrial Outer Membrane] => LPA(15:0/0:0) [Endoplasmic Reticulum Membrane]
4. Tetracosanoyl-CoA + LPA(15:0/0:0) => Coenzyme A + PA(15:0/24:0); catalyst: 1-acyl-sn-glycerol-3-phosphate acyltransferase alpha (AGPAT1)
5. Water + PA(15:0/24:0) => DG(15:0/24:0/0:0) + Phosphate; catalyst: Lipin 1 (LPIN1)
6. Tetracosanoyl-CoA + DG(15:0/24:0/0:0) => TG(15:0/24:0/24:0) + Coenzyme A; catalyst: Diacylglycerol O-acyltransferase 1 (DGAT1)

Linked pathways
Glycolysis via Dihydroxyacetone phosphate

Proteins
Glycerol-3-phosphate dehydrogenase [NAD(+)], cytoplasmic (GPD1, Q5EA88); Dihydroxyacetone phosphate acyltransferase (GNPAT, A4IF87); Lipin 1 (LPIN1, E1BPE8); Diacylglycerol O-acyltransferase 1 (DGAT1, Q8MK44); 1-acyl-sn-glycerol-3-phosphate acyltransferase alpha (AGPAT1, Q95JH2)

Metabolites
Coenzyme A; DG(15:0/24:0/0:0); Dihydroxyacetone phosphate; Glycerol 3-phosphate; Hydrogen Ion; LPA(15:0/0:0); NAD; NADH; PA(15:0/24:0); Pentadecanoyl-CoA; Phosphate; TG(15:0/24:0/24:0); Tetracosanoyl-CoA; Water

References
PMID 8944226, PMID 16305752, PMID 11860120, PMID 19393038, PMID 11827942, PMID 12077321

Pathway: De Novo Triacylglycerol Biosynthesis TG(15:0/24:0/24:0) (SMP0073868, PW074884)